One subsystem of 521006.8 (emmamglass/PATHGENN), a genome-scale metabolic model of Neisseria gonorrhoeae NCCP11945: 3 reactions and 6 genes.
The model file names no subsystems; reactions are grouped by the subsystem or pathway that their identifiers have in BiGG, VMH, KEGG or MetaCyc, so a group may be only a fragment of its pathway.
The model names genes by KEGG entries, such as ngo:NGO0214. These are probably homologs, not this organism's own genes.

1. Acetyl-Coa:Phosphate Acetyltransferase, EC 2.3.1.8
   Phosphate + Acetyl-CoA <=> Acetylphosphate + CoA  (cytosol)
   Genes: ngo:NGO0214

2. Acetate Kinase (Ec:2.7.2.1), EC 2.7.2.15
   ATP + Acetate <=> ADP + Acetylphosphate  (cytosol)
   Genes: ngo:NGO1521 or ngo:NGO0977 or achr:C2U31_11105

3. (5-L-Glutamyl)-Peptide:Taurine 5-Glutamyltransferase, EC 2.3.2.2
   Taurine + (5-L-Glutamyl)-peptide <=> 5-Glutamyl-taurine + Peptide  (cytosol)
   Genes: ngk:NGK_0941 or nmd:NMBG2136_1006

Subsystem: Taurine and hypotaurine metabolism